Fatty Acid Degradation in Lelliottia amnigena
Subsystem of 61646.0 (lanl/friendlyNets), a genome-scale metabolic model of Lelliottia amnigena. It holds 9 reactions and 6 genes.
The model file names no subsystems; reactions are grouped by the subsystem or pathway that their identifiers have in BiGG, VMH, KEGG or MetaCyc, so a group may be only a fragment of its pathway.

1. Octanoyl-CoA:oxygen 2-oxidoreductase (rxn02679_c0), EC 1.3.3.6, 1.3.99.-, 1.3.99.13
   Octanoyl-CoA + FAD + H+ <=> (2E)-Octenoyl-CoA + FADH2  (cytosol)
   Genes: QXZ19137.1

2. (S)-3-Hydroxybutanoyl-CoA:NAD+ oxidoreductase (rxn01451_c0), EC 1.1.1.211, 1.1.1.35
   (S)-3-Hydroxybutyryl-CoA + NAD <=> Acetoacetyl-CoA + NADH + H+  (cytosol)
   Genes: QXZ20065.1 or QXZ21030.1 or QXZ20065.1 or QXZ21030.1

3. Acetyl-CoA:acetyl-CoA C-acetyltransferase (rxn00178_c0), EC 2.3.1.9
   2 Acetyl-CoA <=> CoA + Acetoacetyl-CoA  (cytosol)
   Genes: QXZ20064.1 or QXZ21029.1 or QXZ21589.1

4. Decanoyl-CoA:(acceptor) 2,3-oxidoreductase (rxn03253_c0), EC 1.3.3.6, 1.3.99.-, 1.3.99.13
   Decanoyl-CoA + FAD + H+ <=> FADH2 + (2E)-Decenoyl-CoA  (cytosol)
   Genes: QXZ19137.1

5. Tetradecanoyl-CoA:(acceptor) 2,3-oxidoreductase (rxn02803_c0), EC 1.3.3.6, 1.3.99.-, 1.3.99.13
   FAD + H+ + Myristoyl-CoA <=> (2E)-Tetradecenoyl-CoA + FADH2  (cytosol)
   Genes: QXZ19137.1

6. (S)-3-Hydroxybutanoyl-CoA 3-epimerase (rxn02345_c0), EC 5.1.2.3
   (S)-3-Hydroxybutyryl-CoA <=> (R)-3-Hydroxybutanoyl-CoA  (cytosol)
   Genes: QXZ20065.1 or QXZ21030.1

7. Palmitoyl-CoA:oxygen 2-oxidoreductase (rxn00946_c0), EC 1.3.3.6, 1.3.8.9, 1.3.99.-
   FAD + H+ + Palmitoyl-CoA <=> FADH2 + (2E)-Hexadecenoyl-CoA  (cytosol)
   Genes: QXZ19137.1

8. Hexanoyl-CoA:(acceptor) 2,3-oxidoreductase (rxn03251_c0), EC 1.3.3.6, 1.3.8.1, 1.3.99.-
   FAD + H+ + Hexanoyl-CoA <=> (2E)-Hexenoyl-CoA + FADH2  (cytosol)
   Genes: QXZ19137.1

9. (S)-3-Hydroxybutanoyl-CoA hydro-lyase (rxn02167_c0), EC 4.2.1.-, 4.2.1.17, 4.2.1.55
   (S)-3-Hydroxybutyryl-CoA <=> Crotonyl-CoA + H2O  (cytosol)
   Genes: QXZ20065.1 or QXZ21030.1